Peptidoglycan biosynthesis in Dialister pneumosintes (metagenomic species pangenome msp_1193)
Subsystem of Gut microbiome atlas model msp_1193, a genome-scale metabolic model of Dialister pneumosintes (metagenomic species pangenome msp_1193). It holds 8 reactions.
The model file names no subsystems; reactions are grouped by the subsystem or pathway that their identifiers have in BiGG, VMH, KEGG or MetaCyc, so a group may be only a fragment of its pathway.

1. UDP-N-acetylmuramoyl-L-alanyl-D-glutamyl-L-lysine:alanyl-D-alanine (rxn03140), EC 6.3.2.10
   ATP + Ala-Ala + UDP-N-acetylmuramoyl-L-alanyl-D-glutamyl-L-lysine -> ADP + Phosphate + H+ + UDP-N-acetylmuramoyl-L-alanyl-D-glutamyl-L-lysyl-D-alanyl-D-alanine  (cytosol)

2. UDP-N-acetylmuramoyl-L-alanyl-D-glutamyl-L-lysine:alanyl-D-alanine (rxn03141), EC 6.3.2.10
   ATP + Ala-Ala + UDP-N-acetylmuramoyl-L-alanyl-gamma-D-glutamyl-L-lysine -> ADP + Phosphate + H+ + UDPMurAc(oyl-L-Ala-D-gamma-Glu-L-Lys-D-Ala-D-Ala)  (cytosol)

3. UDPMurAc(oyl-L-Ala-D-gamma-Glu-L-Lys-D-Ala-D-Ala):undecaprenyl- (rxn03903), EC 2.7.8.13
   Undecaprenylphosphate + UDPMurAc(oyl-L-Ala-D-gamma-Glu-L-Lys-D-Ala-D-Ala) <-> UMP + MurAc(oyl-L-Ala-D-gamma-Glu-L-Lys-D-Ala-D-Ala)-diphospho- undecaprenol  (cytosol)

4. UDPMurAc(oyl-L-Ala-D-gamma-Glu-L-Lys-D-Ala-D-Ala):undecaprenyl- (rxn03904), EC 2.7.8.13
   Undecaprenylphosphate + UDP-N-acetylmuramoyl-L-alanyl-D-glutamyl-6-carboxy-L-lysyl-D-alanyl- D-alanine <-> UMP + Undecaprenyl-diphospho-N-acetylmuramoyl-L-alanyl-D-glutamyl-meso-2-6-diaminopimeloyl-D-alanyl-D-alanine  (cytosol)

5. UDP-N-acetylglucosamine-N-acetylmuramyl-(pentapeptide)pyrophosphoryl-undecaprenol N-acetylglucosamine transferase (rxn03408), EC 2.4.1.227
   UDP-N-acetylglucosamine + Undecaprenyl-diphospho-N-acetylmuramoyl-L-alanyl-D-glutamyl-meso-2-6-diaminopimeloyl-D-alanyl-D-alanine <-> UDP + Undecaprenyl-diphospho-N-acetylmuramoyl--N-acetylglucosamine-L-ala-D-glu-meso-2-6-diaminopimeloyl-D-ala-D-ala  (cytosol)

6. UDP-N-acetylglucosamine-N-acetylmuramyl-(pentapeptide)pyrophosphoryl-undecaprenol N-acetylglucosamine transferase (rxn03933), EC 2.4.1.227
   UDP-N-acetylglucosamine + MurAc(oyl-L-Ala-D-gamma-Glu-L-Lys-D-Ala-D-Ala)-diphospho- undecaprenol <-> UDP + Undecaprenyl-diphospho-N-acetylmuramoyl-(N-acetylglucosamine)-L-alanyl-gamma-D-glutamyl-L-lysyl-D-alanyl-D-alanine  (cytosol)

7. Undecaprenyl-diphospho-N-acetylmuramoyl-(N-acetylglucosamine)- (rxn03407), EC 6.3.1.2
   ATP + NH3 + Undecaprenyl-diphospho-N-acetylmuramoyl-(N-acetylglucosamine)-L-alanyl-gamma-D-glutamyl-L-lysyl-D-alanyl-D-alanine -> ADP + Phosphate + H+ + Undecaprenyl-diphospho-N-acetylmuramoyl-(N-acetylglucosamine)-L-alanyl-D-isoglutaminyl-L-lysyl-D-alanyl-D-alanine  (cytosol)

8. Undecaprenyl-diphosphate phosphohydrolase (rxn03901), EC 3.6.1.27
   H2O + Bactoprenyl diphosphate -> Phosphate + H+ + Undecaprenylphosphate  (cytosol)